L-histidine degradation II in Brevibacterium linens
Subsystem of Brevibacterium_linens_Metacyc (JunGeng/Microbiota-D3), a genome-scale metabolic model of Brevibacterium linens. It holds 4 reactions and 4 genes.

reaction | equation | compartment | EC | gene rule | PMID
HISTIDINE-AMMONIA-LYASE-RXN: histidase | L-histidine => ammonium + urocanate | system | 4.3.1.3 | WP_062860633.1 | -
UROCANATE-HYDRATASE-RXN: urocanase | urocanate + H2O => 4-imidazolone-5-propanoate | system | 4.2.1.49 | WP_062860630.1 | -
IMIDAZOLONEPROPIONASE-RXN: imidazolone-5-propionate hydrolase;imidazole propionase;imidazolonepropionase | 4-imidazolone-5-propanoate + H2O => N-formimino-L-glutamate | system | 3.5.2.7 | WP_062860632.1 | 16990261
FORMIMINOGLUTAMATE-DEIMINASE-RXN: formiminoglutamate deiminase | N-formimino-L-glutamate + H2O => ammonium + N-formyl-L-glutamate | system | 3.5.3.13 | WP_062860634.1 | -

Genes: WP_062860632.1, WP_062860633.1, WP_062860634.1, WP_062860630.1